A KEGG organism pathway
Organism: Bifidobacterium bifidum S17 (Prokaryotes > Bacteria > Actinomycetota > Bifidobacterium)
Projected from a reference pathway through KEGG orthologs, so not all of it need apply to this organism.

Reaction sequence 1
Step 1: Acetyl-[acyl-carrier protein] + Malonyl-[acyl-carrier protein] => Acetoacetyl-[acp]. Acetyl-[acyl-carrier protein] + Malonyl-[acyl-carrier protein] <=> Acetoacetyl-[acp] + CO2 + Acyl-carrier protein (R04355, EC 2.3.1.-). Catalysed by fatty acid synthase, bacteria type: fas (BBIF_1579).
Step 2: Acetoacetyl-[acp] => (3R)-3-Hydroxybutanoyl-[acyl-carrier protein]. (3R)-3-Hydroxybutanoyl-[acyl-carrier protein] + NADP+ <=> Acetoacetyl-[acp] + NADPH + H+ (R04533, EC 1.1.1.100, 2.3.1.-). Catalysed by 3-oxoacyl-[acyl-carrier protein] reductase: BBIF_0254; fatty acid synthase, bacteria type: fas.
Step 3: (3R)-3-Hydroxybutanoyl-[acyl-carrier protein] => But-2-enoyl-[acyl-carrier protein]. (3R)-3-Hydroxybutanoyl-[acyl-carrier protein] <=> But-2-enoyl-[acyl-carrier protein] + H2O (R04428, EC 2.3.1.-). Catalysed by fatty acid synthase, bacteria type: fas.
Step 4: But-2-enoyl-[acyl-carrier protein] => Butyryl-[acp]. Butyryl-[acp] + NAD+ <=> But-2-enoyl-[acyl-carrier protein] + NADH + H+ (R04429, EC 2.3.1.-). Catalysed by fatty acid synthase, bacteria type: fas.
Step 5: Butyryl-[acp] + Malonyl-[acyl-carrier protein] => 3-Oxohexanoyl-[acp]. Butyryl-[acp] + Malonyl-[acyl-carrier protein] <=> 3-Oxohexanoyl-[acp] + CO2 + Acyl-carrier protein (R04952, EC 2.3.1.-). Catalysed by fatty acid synthase, bacteria type: fas.
Step 6: 3-Oxohexanoyl-[acp] => (3R)-3-Hydroxyhexanoyl-[acyl-carrier protein]. (3R)-3-Hydroxyhexanoyl-[acyl-carrier protein] + NADP+ <=> 3-Oxohexanoyl-[acp] + NADPH + H+ (R04953, EC 1.1.1.100, 2.3.1.-). Catalysed by 3-oxoacyl-[acyl-carrier protein] reductase: BBIF_0254; fatty acid synthase, bacteria type: fas.
Step 7: (3R)-3-Hydroxyhexanoyl-[acyl-carrier protein] => trans-Hex-2-enoyl-[acp]. (3R)-3-Hydroxyhexanoyl-[acyl-carrier protein] <=> trans-Hex-2-enoyl-[acp] + H2O (R04954, EC 2.3.1.-). Catalysed by fatty acid synthase, bacteria type: fas.
Step 8: trans-Hex-2-enoyl-[acp] => Hexanoyl-[acp]. Hexanoyl-[acp] + NAD+ <=> trans-Hex-2-enoyl-[acp] + NADH + H+ (R04955, EC 2.3.1.-). Catalysed by fatty acid synthase, bacteria type: fas.
Step 9: Hexanoyl-[acp] + Malonyl-[acyl-carrier protein] => 3-Oxooctanoyl-[acp]. Hexanoyl-[acp] + Malonyl-[acyl-carrier protein] <=> 3-Oxooctanoyl-[acp] + CO2 + Acyl-carrier protein (R04957, EC 2.3.1.-). Catalysed by fatty acid synthase, bacteria type: fas.
Step 10: 3-Oxooctanoyl-[acp] => (3R)-3-Hydroxyoctanoyl-[acyl-carrier protein]. (3R)-3-Hydroxyoctanoyl-[acyl-carrier protein] + NADP+ <=> 3-Oxooctanoyl-[acp] + NADPH + H+ (R04536, EC 1.1.1.100, 2.3.1.-). Catalysed by 3-oxoacyl-[acyl-carrier protein] reductase: BBIF_0254; fatty acid synthase, bacteria type: fas.
Step 11: (3R)-3-Hydroxyoctanoyl-[acyl-carrier protein] => trans-Oct-2-enoyl-[acp]. (3R)-3-Hydroxyoctanoyl-[acyl-carrier protein] <=> trans-Oct-2-enoyl-[acp] + H2O (R04537, EC 2.3.1.-). Catalysed by fatty acid synthase, bacteria type: fas.
Step 12: trans-Oct-2-enoyl-[acp] => Octanoyl-[acp]. Octanoyl-[acp] + NAD+ <=> trans-Oct-2-enoyl-[acp] + NADH + H+ (R04958, EC 2.3.1.-). Catalysed by fatty acid synthase, bacteria type: fas.
Step 13: Octanoyl-[acp] + Malonyl-[acyl-carrier protein] => 3-Oxodecanoyl-[acp]. Octanoyl-[acp] + Malonyl-[acyl-carrier protein] <=> 3-Oxodecanoyl-[acp] + CO2 + Acyl-carrier protein (R04960, EC 2.3.1.-). Catalysed by fatty acid synthase, bacteria type: fas.
Step 14: 3-Oxodecanoyl-[acp] => (3R)-3-Hydroxydecanoyl-[acyl-carrier protein]. (3R)-3-Hydroxydecanoyl-[acyl-carrier protein] + NADP+ <=> 3-Oxodecanoyl-[acp] + NADPH (R04534, EC 1.1.1.100, 2.3.1.-). Catalysed by 3-oxoacyl-[acyl-carrier protein] reductase: BBIF_0254; fatty acid synthase, bacteria type: fas.
Step 15: (3R)-3-Hydroxydecanoyl-[acyl-carrier protein] => trans-Dec-2-enoyl-[acp]. (3R)-3-Hydroxydecanoyl-[acyl-carrier protein] <=> trans-Dec-2-enoyl-[acp] + H2O (R04535, EC 2.3.1.-). Catalysed by fatty acid synthase, bacteria type: fas.
Step 16: trans-Dec-2-enoyl-[acp] => Decanoyl-[acp]. Decanoyl-[acp] + NAD+ <=> trans-Dec-2-enoyl-[acp] + NADH + H+ (R04961, EC 2.3.1.-). Catalysed by fatty acid synthase, bacteria type: fas.
Step 17: Decanoyl-[acp] + Malonyl-[acyl-carrier protein] => 3-Oxododecanoyl-[acp]. Decanoyl-[acp] + Malonyl-[acyl-carrier protein] <=> 3-Oxododecanoyl-[acp] + CO2 + Acyl-carrier protein (R04963, EC 2.3.1.-). Catalysed by fatty acid synthase, bacteria type: fas.
Step 18: 3-Oxododecanoyl-[acp] => (3R)-3-Hydroxydodecanoyl-[acyl-carrier protein]. (3R)-3-Hydroxydodecanoyl-[acyl-carrier protein] + NADP+ <=> 3-Oxododecanoyl-[acp] + NADPH + H+ (R04964, EC 1.1.1.100, 2.3.1.-). Catalysed by 3-oxoacyl-[acyl-carrier protein] reductase: BBIF_0254; fatty acid synthase, bacteria type: fas.
Step 19: (3R)-3-Hydroxydodecanoyl-[acyl-carrier protein] => trans-Dodec-2-enoyl-[acp]. (3R)-3-Hydroxydodecanoyl-[acyl-carrier protein] <=> trans-Dodec-2-enoyl-[acp] + H2O (R04965, EC 2.3.1.-). Catalysed by fatty acid synthase, bacteria type: fas.
Step 20: trans-Dodec-2-enoyl-[acp] => Dodecanoyl-[acyl-carrier protein]. Dodecanoyl-[acyl-carrier protein] + NAD+ <=> trans-Dodec-2-enoyl-[acp] + NADH + H+ (R04724, EC 2.3.1.-). Catalysed by fatty acid synthase, bacteria type: fas.
Step 21: Dodecanoyl-[acyl-carrier protein] + Malonyl-[acyl-carrier protein] => 3-Oxotetradecanoyl-[acp]. Dodecanoyl-[acyl-carrier protein] + Malonyl-[acyl-carrier protein] <=> 3-Oxotetradecanoyl-[acp] + CO2 + Acyl-carrier protein (R04726, EC 2.3.1.-). Catalysed by fatty acid synthase, bacteria type: fas.
Step 22: 3-Oxotetradecanoyl-[acp] => (3R)-3-Hydroxytetradecanoyl-[acyl-carrier protein]. (3R)-3-Hydroxytetradecanoyl-[acyl-carrier protein] + NADP+ <=> 3-Oxotetradecanoyl-[acp] + NADPH + H+ (R04566, EC 1.1.1.100, 2.3.1.-). Catalysed by 3-oxoacyl-[acyl-carrier protein] reductase: BBIF_0254; fatty acid synthase, bacteria type: fas.
Step 23: (3R)-3-Hydroxytetradecanoyl-[acyl-carrier protein] => trans-Tetradec-2-enoyl-[acp]. (3R)-3-Hydroxytetradecanoyl-[acyl-carrier protein] <=> trans-Tetradec-2-enoyl-[acp] + H2O (R04568, EC 2.3.1.-). Catalysed by fatty acid synthase, bacteria type: fas.
Step 24: trans-Tetradec-2-enoyl-[acp] => Tetradecanoyl-[acp]. Tetradecanoyl-[acp] + NAD+ <=> trans-Tetradec-2-enoyl-[acp] + NADH + H+ (R04966, EC 2.3.1.-). Catalysed by fatty acid synthase, bacteria type: fas.
Step 25: Tetradecanoyl-[acp] + Malonyl-[acyl-carrier protein] => 3-Oxohexadecanoyl-[acp]. Tetradecanoyl-[acp] + Malonyl-[acyl-carrier protein] <=> 3-Oxohexadecanoyl-[acp] + CO2 + Acyl-carrier protein (R04968, EC 2.3.1.-). Catalysed by fatty acid synthase, bacteria type: fas.
Step 26: 3-Oxohexadecanoyl-[acp] => (3R)-3-Hydroxypalmitoyl-[acyl-carrier protein]. (3R)-3-Hydroxypalmitoyl-[acyl-carrier protein] + NADP+ <=> 3-Oxohexadecanoyl-[acp] + NADPH + H+ (R04543, EC 1.1.1.100, 2.3.1.-). Catalysed by 3-oxoacyl-[acyl-carrier protein] reductase: BBIF_0254; fatty acid synthase, bacteria type: fas.
Step 27: (3R)-3-Hydroxypalmitoyl-[acyl-carrier protein] => trans-Hexadec-2-enoyl-[acp]. (3R)-3-Hydroxypalmitoyl-[acyl-carrier protein] <=> trans-Hexadec-2-enoyl-[acp] + H2O (R04544, EC 2.3.1.-). Catalysed by fatty acid synthase, bacteria type: fas.
Step 28: trans-Hexadec-2-enoyl-[acp] => Hexadecanoyl-[acp]. Hexadecanoyl-[acp] + NAD+ <=> trans-Hexadec-2-enoyl-[acp] + NADH + H+ (R04969, EC 2.3.1.-). Catalysed by fatty acid synthase, bacteria type: fas.

Reaction sequence 2
Step 1: Acetyl-CoA => Malonyl-CoA. ATP + Acetyl-CoA + HCO3- <=> ADP + Orthophosphate + Malonyl-CoA (R00742, EC 6.4.1.2). Catalysed by acetyl-CoA/propionyl-CoA/long-chain acyl-CoA carboxylase, biotin carboxylase, biotin carboxyl carrier protein: accC (BBIF_1581).
Step 2: Malonyl-CoA => Malonyl-[acyl-carrier protein]. Malonyl-CoA + Acyl-carrier protein <=> CoA + Malonyl-[acyl-carrier protein] (R01626, EC 2.3.1.-). Catalysed by fatty acid synthase, bacteria type: fas.
Step 3: From the substrate of step 1: Acetyl-CoA => Acetyl-[acyl-carrier protein]. Acetyl-CoA + Acyl-carrier protein <=> CoA + Acetyl-[acyl-carrier protein] (R01624, EC 2.3.1.-). Catalysed by fatty acid synthase, bacteria type: fas.
Step 4: Acetyl-[acyl-carrier protein] + Malonyl-[acyl-carrier protein] => Acetoacetyl-[acp]. Reaction R04355 (fas), as in step 1 of reaction sequence 1.

Further reactions
  Hexadecanoic acid => Palmitoyl-CoA. ATP + Hexadecanoic acid + CoA <=> AMP + Palmitoyl-CoA + Diphosphate (R01280, EC 6.2.1.3). Catalysed by long-chain-fatty-acid---CoA ligase: fadD1 (BBIF_0315), fadD2 (BBIF_0382), fadD3 (BBIF_0857), fadD4 (BBIF_1015), fadD5 (BBIF_1020).
  Hexadecanoyl-[acp] => 3-Oxostearoyl-[acp]. Hexadecanoyl-[acp] + Malonyl-[acyl-carrier protein] <=> 3-Oxostearoyl-[acp] + Acyl-carrier protein + CO2 (R07762, EC 2.3.1.-). Catalysed by fatty acid synthase, bacteria type: fas.
  3-Oxostearoyl-[acp] => (3R)-3-Hydroxyoctadecanoyl-[acyl-carrier protein]. 3-Oxostearoyl-[acp] + NADPH + H+ <=> (3R)-3-Hydroxyoctadecanoyl-[acyl-carrier protein] + NADP+ (R07763, EC 1.1.1.100, 2.3.1.-). Catalysed by 3-oxoacyl-[acyl-carrier protein] reductase: BBIF_0254; fatty acid synthase, bacteria type: fas.
  (3R)-3-Hydroxyoctadecanoyl-[acyl-carrier protein] => (2E)-Octadecenoyl-[acp]. (3R)-3-Hydroxyoctadecanoyl-[acyl-carrier protein] <=> (2E)-Octadecenoyl-[acp] + H2O (R07764, EC 2.3.1.-). Catalysed by fatty acid synthase, bacteria type: fas.
  (2E)-Octadecenoyl-[acp] => Octadecanoyl-[acyl-carrier protein]. (2E)-Octadecenoyl-[acp] + NADH + H+ <=> Octadecanoyl-[acyl-carrier protein] + NAD+ (R07765, EC 2.3.1.-). Catalysed by fatty acid synthase, bacteria type: fas.
  Hexadecanoyl-[acp] => Palmitoyl-CoA. Hexadecanoyl-[acp] + CoA <=> Palmitoyl-CoA + Acyl-carrier protein (R10700, EC 2.3.1.-). Catalysed by fatty acid synthase, bacteria type: fas.

The pathway described above: Fatty acid metabolism - Bifidobacterium bifidum S17
KEGG pathway bbi01212
Class: Pathway map

Modules complete in this genome
  beta-Oxidation, acyl-CoA synthesis (M00086)
  Fatty acid biosynthesis, elongation (M00083)
